One subsystem of EMBL GEMs Rhodococcus erythropolis CCM2595, a genome-scale metabolic model of Rhodococcus erythropolis CCM2595: 4 reactions and 3 genes.
The model file names no subsystems; reactions are grouped by the subsystem or pathway that their identifiers have in BiGG, VMH, KEGG or MetaCyc, so a group may be only a fragment of its pathway.

- FADH2 + O2 + 4-Hydroxyphenylacetate → FAD + H2O + 3-4-Dihydroxyphenylacetate in the cytosol. 4 hydroxyphenylacetate 3 monooxygenase FADH2 (EC 1.14.14.9), encoded by WP_020971036.1.
- O2 + 3-4-Dihydroxyphenylacetate → H+ + 2-Hydroxy-5-carboxymethylmuconate-Semialdehyde in the cytosol. 3 4 dihydroxyphenylacetate 2 3 dioxygenase (EC 1.13.11.15), no gene assigned.
- H+ + NADH + O2 + 4-Hydroxyphenylacetate → H2O + NAD+ + 3-4-Dihydroxyphenylacetate in the cytosol. 4 hydroxyphenylacetate 3 monooxygenase nadh (EC 1.14.14.9), encoded by WP_020969906.1 or WP_020971036.1.
- H+ + 5-Carboxy-2-oxohept-3-enedioate → CO2 + 2-Hydroxyhepta-2-4-dienedioate in the cytosol. 5 carboxy 2 oxohept 3 enedioate decarboxylation, encoded by WP_020969311.1.

Genes: WP_020971036.1, WP_020969906.1, WP_020969311.1

Subsystem: 4 hydroxyphenylacetate catabolism